# Degradation of aromatic compounds - Pseudomonas sp. ATCC 13867
KEGG pathway pdr01220
Organism: Pseudomonas sp. ATCC 13867 (Prokaryotes > Bacteria > other Gammaproteobacteria > Pseudomonas)
The steps and any description are KEGG's general ones. This genome's genes are matched to them by orthology.
Class: Pathway map

Microorganisms are known to be capable of degrading diverse chemical substances including man-made chemicals in the environment that are mostly aromatic compounds. This diagram illustrates combination patterns of reaction modules for biodegradation of aromatic compounds, consisting of three main types of ring dihydroxylation modules, followed by meta- or ortho-cleavage modules, together with an optional preprocessing module for converting methyl group to carboxyl group on the aromatic ring.

[Benzoate degradation, benzoate => catechol / methylbenzoate => methylcatechol (module M00551, complete in this genome)]
(1) Benzoate => (1R,6S)-1,6-Dihydroxycyclohexa-2,4-diene-1-carboxylate. Benzoate + NADH + H+ + Oxygen <=> (1R,6S)-1,6-Dihydroxycyclohexa-2,4-diene-1-carboxylate + NAD+ (R05621, EC 1.14.12.10). Catalysed by benzoate/toluate 1,2-dioxygenase subunit alpha: H681_11350; benzoate/toluate 1,2-dioxygenase subunit beta: H681_11355; benzoate/toluate 1,2-dioxygenase reductase component: H681_11360.
(2) (1R,6S)-1,6-Dihydroxycyclohexa-2,4-diene-1-carboxylate => Catechol. (1R,6S)-1,6-Dihydroxycyclohexa-2,4-diene-1-carboxylate + NAD+ <=> Catechol + NADH + CO2 + H+ (R00813, EC 1.3.1.25). Catalysed by dihydroxycyclohexadiene carboxylate dehydrogenase: benD (H681_11365).
(3) New starting compound: Toluate => cis-1,2-Dihydroxy-4-methylcyclohexa-3,5-diene-1-carboxylate. Toluate + Oxygen + NADH + H+ <=> cis-1,2-Dihydroxy-4-methylcyclohexa-3,5-diene-1-carboxylate + NAD+ (R05290, EC 1.14.12.-). Catalysed by benzoate/toluate 1,2-dioxygenase subunit alpha: H681_11350; benzoate/toluate 1,2-dioxygenase subunit beta: H681_11355; benzoate/toluate 1,2-dioxygenase reductase component: H681_11360.
(4) cis-1,2-Dihydroxy-4-methylcyclohexa-3,5-diene-1-carboxylate => 4-Methylcatechol. cis-1,2-Dihydroxy-4-methylcyclohexa-3,5-diene-1-carboxylate + NAD+ <=> 4-Methylcatechol + CO2 + NADH + H+ (R05292, EC 1.3.1.67). Catalysed by dihydroxycyclohexadiene carboxylate dehydrogenase: benD.
(5) New starting compound: o-Toluate => 1,2-Dihydroxy-6-methylcyclohexa-3,5-dienecarboxylate. o-Toluate + Oxygen + NADH + H+ <=> 1,2-Dihydroxy-6-methylcyclohexa-3,5-dienecarboxylate + NAD+ (R05428, EC 1.14.12.-). Catalysed by benzoate/toluate 1,2-dioxygenase subunit alpha: H681_11350; benzoate/toluate 1,2-dioxygenase subunit beta: H681_11355; benzoate/toluate 1,2-dioxygenase reductase component: H681_11360.
(6) 1,2-Dihydroxy-6-methylcyclohexa-3,5-dienecarboxylate => 2,3-Dihydroxytoluene. 1,2-Dihydroxy-6-methylcyclohexa-3,5-dienecarboxylate + NAD+ <=> 2,3-Dihydroxytoluene + NADH + CO2 + H+ (R05314, EC 1.3.1.68). Catalysed by dihydroxycyclohexadiene carboxylate dehydrogenase: benD.
(7) New starting compound: m-Methylbenzoate => 1,6-Dihydroxy-5-methylcyclohexa-2,4-dienecarboxylate. m-Methylbenzoate + NADH + Oxygen + H+ <=> 1,6-Dihydroxy-5-methylcyclohexa-2,4-dienecarboxylate + NAD+ (R05665, EC 1.14.12.-). Catalysed by benzoate/toluate 1,2-dioxygenase subunit alpha: H681_11350; benzoate/toluate 1,2-dioxygenase subunit beta: H681_11355; benzoate/toluate 1,2-dioxygenase reductase component: H681_11360.
(8) 1,6-Dihydroxy-5-methylcyclohexa-2,4-dienecarboxylate => 2,3-Dihydroxytoluene. 1,6-Dihydroxy-5-methylcyclohexa-2,4-dienecarboxylate + NAD+ <=> 2,3-Dihydroxytoluene + CO2 + NADH + H+ (R05309, EC 1.3.1.-). Catalysed by dihydroxycyclohexadiene carboxylate dehydrogenase: benD.

[Homoprotocatechuate degradation, homoprotocatechuate => 2-oxohept-3-enedioate (module M00533, complete in this genome)]
(1) 3,4-Dihydroxyphenylacetate => 2-Hydroxy-5-carboxymethylmuconate semialdehyde. 3,4-Dihydroxyphenylacetate + Oxygen <=> 2-Hydroxy-5-carboxymethylmuconate semialdehyde (R03303, EC 1.13.11.15). Catalysed by 3,4-dihydroxyphenylacetate 2,3-dioxygenase: H681_09005.
(2) 2-Hydroxy-5-carboxymethylmuconate semialdehyde => 5-Carboxymethyl-2-hydroxymuconate. 2-Hydroxy-5-carboxymethylmuconate semialdehyde + NAD+ + H2O <=> 5-Carboxymethyl-2-hydroxymuconate + NADH + H+ (R04418, EC 1.2.1.60). Catalysed by 5-carboxymethyl-2-hydroxymuconic-semialdehyde dehydrogenase: H681_09010.
(3) 5-Carboxymethyl-2-hydroxymuconate <=> 5-Carboxy-2-oxohept-3-enedioate (R04379, EC 5.3.3.10). Catalysed by 5-carboxymethyl-2-hydroxymuconate isomerase: H681_09000.
(4) 5-Carboxy-2-oxohept-3-enedioate => 2-Hydroxyhepta-2,4-dienedioate. 5-Carboxy-2-oxohept-3-enedioate <=> 2-Hydroxyhepta-2,4-dienedioate + CO2 (R04380, EC 4.1.1.68). Catalysed by 5-oxopent-3-ene-1,2,5-tricarboxylate decarboxylase / 2-hydroxyhepta-2,4-diene-1,7-dioate isomerase: H681_09015, H681_09020.
(5) 2-Hydroxyhepta-2,4-dienedioate => 2-Oxohept-3-enedioate. 2-Oxohept-3-enedioate <=> 2-Hydroxyhepta-2,4-dienedioate (R04134, EC 5.3.3.-). Catalysed by 5-oxopent-3-ene-1,2,5-tricarboxylate decarboxylase / 2-hydroxyhepta-2,4-diene-1,7-dioate isomerase: H681_09015, H681_09020.

[Catechol ortho-cleavage, catechol => 3-oxoadipate (module M00568, complete in this genome)]
(1) Catechol => cis,cis-Muconate. Catechol + Oxygen <=> cis,cis-Muconate (R00817, EC 1.13.11.1). Catalysed by catechol 1,2-dioxygenase: H681_11380.
(2) cis,cis-Muconate <=> (S)-5-Oxo-2,5-dihydrofuran-2-acetate (R06989, EC 5.5.1.1). Catalysed by muconate cycloisomerase: H681_11370.
(3) (S)-5-Oxo-2,5-dihydrofuran-2-acetate <=> 2-Oxo-2,3-dihydrofuran-5-acetate (R06990, EC 5.3.3.4). Catalysed by muconolactone D-isomerase: H681_11375.
(4) 2-Oxo-2,3-dihydrofuran-5-acetate => 3-Oxoadipate. 2-Oxo-2,3-dihydrofuran-5-acetate + H2O <=> 3-Oxoadipate (R02991, EC 3.1.1.24). Catalysed by 3-oxoadipate enol-lactonase: H681_11405, H681_16870.

[Further reactions]
  2-Hydroxymuconate <=> gamma-Oxalocrotonate (R03966, EC 5.3.2.6). Catalysed by 4-oxalocrotonate tautomerase: H681_14370.
  2-Hydroxy-2,4-pentadienoate => 4-Hydroxy-2-oxopentanoate. 2-Hydroxy-2,4-pentadienoate + H2O <=> 4-Hydroxy-2-oxopentanoate (R02601, EC 4.2.1.80). Catalysed by 2-keto-4-pentenoate hydratase: H681_08420.
  4-Hydroxy-2-oxopentanoate => Pyruvate + Acetaldehyde. Acetaldehyde + Pyruvate <=> 4-Hydroxy-2-oxopentanoate (R00750, EC 4.1.3.39). Catalysed by 4-hydroxy 2-oxovalerate aldolase: H681_22445.
  2-Hydroxy-5-methyl-cis,cis-muconate <=> 2-Oxo-5-methyl-cis-muconate (R05389, EC 5.3.2.6). Catalysed by 4-oxalocrotonate tautomerase: H681_14370.
  trans-Cinnamate => cis-3-(3-Carboxyethenyl)-3,5-cyclohexadiene-1,2-diol. trans-Cinnamate + Oxygen + NADH + H+ <=> cis-3-(3-Carboxyethenyl)-3,5-cyclohexadiene-1,2-diol + NAD+ (R06783, EC 1.14.12.19). Catalysed by 3-phenylpropionate/trans-cinnamate dioxygenase ferredoxin component: H681_12740, H681_14480.
  4-Methylbenzyl alcohol => p-Tolualdehyde. 4-Methylbenzyl alcohol + NAD+ <=> p-Tolualdehyde + NADH + H+ (R05282, EC 1.1.1.90). Catalysed by aryl-alcohol dehydrogenase: H681_06380.
  2-Methylbenzyl alcohol => 2-Methylbenzaldehyde. 2-Methylbenzyl alcohol + NAD+ <=> 2-Methylbenzaldehyde + NADH + H+ (R05348, EC 1.1.1.90). Catalysed by aryl-alcohol dehydrogenase: H681_06380.
  3-Methylbenzyl alcohol => 3-Methylbenzaldehyde. 3-Methylbenzyl alcohol + NAD+ <=> 3-Methylbenzaldehyde + NADH + H+ (R05347, EC 1.1.1.90). Catalysed by aryl-alcohol dehydrogenase: H681_06380.
  Benzyl alcohol => Benzaldehyde. Benzyl alcohol + NAD+ <=> Benzaldehyde + NADH + H+ (R01763, EC 1.1.1.90). Catalysed by aryl-alcohol dehydrogenase: H681_06380.
  4-Methylcatechol => 3-Methyl-cis,cis-hexadienedioate. 4-Methylcatechol + Oxygen <=> 3-Methyl-cis,cis-hexadienedioate (R05299, EC 1.13.11.1). Catalysed by catechol 1,2-dioxygenase: H681_11380.
  3-Methyl-cis,cis-hexadienedioate <=> 3-Methylmuconolactone (R09229, EC 5.5.1.1). Catalysed by muconate cycloisomerase: H681_11370.
  Toluate => cis-1,2-Dihydroxy-4-methylcyclohexa-3,5-diene-1-carboxylate. Toluate + Oxygen + NADPH + H+ <=> cis-1,2-Dihydroxy-4-methylcyclohexa-3,5-diene-1-carboxylate + NADP+ (R05291, EC 1.14.12.-). Catalysed by benzoate/toluate 1,2-dioxygenase subunit alpha: H681_11350; benzoate/toluate 1,2-dioxygenase subunit beta: H681_11355; benzoate/toluate 1,2-dioxygenase reductase component: H681_11360.
  cis-1,2-Dihydroxy-4-methylcyclohexa-3,5-diene-1-carboxylate => 4-Methylcatechol. cis-1,2-Dihydroxy-4-methylcyclohexa-3,5-diene-1-carboxylate + NADP+ <=> 4-Methylcatechol + CO2 + NADPH + H+ (R05293, EC 1.3.1.67). Catalysed by dihydroxycyclohexadiene carboxylate dehydrogenase: benD.
  3,4-Dihydroxybenzoate => 3-Carboxy-cis,cis-muconate. 3,4-Dihydroxybenzoate + Oxygen <=> 3-Carboxy-cis,cis-muconate (R01631, EC 1.13.11.3). Catalysed by protocatechuate 3,4-dioxygenase, alpha subunit: H681_11095; protocatechuate 3,4-dioxygenase, beta subunit: H681_11090.
  3-Carboxy-cis,cis-muconate => 2-Carboxy-2,5-dihydro-5-oxofuran-2-acetate. 2-Carboxy-2,5-dihydro-5-oxofuran-2-acetate <=> 3-Carboxy-cis,cis-muconate (R03307, EC 5.5.1.2). Catalysed by 3-carboxy-cis,cis-muconate cycloisomerase: H681_11400.
  2-Carboxy-2,5-dihydro-5-oxofuran-2-acetate => 2-Oxo-2,3-dihydrofuran-5-acetate. 2-Carboxy-2,5-dihydro-5-oxofuran-2-acetate <=> 2-Oxo-2,3-dihydrofuran-5-acetate + CO2 (R03470, EC 4.1.1.44). Catalysed by 4-carboxymuconolactone decarboxylase: H681_05285, H681_11410, H681_14260.
  4-Hydroxybenzoate => 3,4-Dihydroxybenzoate. 4-Hydroxybenzoate + Oxygen + NADPH + H+ <=> 3,4-Dihydroxybenzoate + NADP+ + H2O (R01298, EC 1.14.13.2). Catalysed by p-hydroxybenzoate 3-monooxygenase: H681_11075.
  Benzoate => (1R,6S)-1,6-Dihydroxycyclohexa-2,4-diene-1-carboxylate. Benzoate + NADPH + H+ + Oxygen <=> (1R,6S)-1,6-Dihydroxycyclohexa-2,4-diene-1-carboxylate + NADP+ (R05622, EC 1.14.12.10). Catalysed by benzoate/toluate 1,2-dioxygenase subunit alpha: H681_11350; benzoate/toluate 1,2-dioxygenase subunit beta: H681_11355; benzoate/toluate 1,2-dioxygenase reductase component: H681_11360.
  Phenol => 4-Hydroxybenzoate. 4-Hydroxybenzoate <=> Phenol + CO2 (R01238, EC 4.1.1.61). Catalysed by flavin prenyltransferase: H681_04065.
  epsilon-Caprolactone => 6-Hydroxyhexanoic acid. epsilon-Caprolactone + H2O <=> 6-Hydroxyhexanoic acid (R03751, EC 3.1.1.83). Catalysed by epsilon-lactone hydrolase: H681_10380.
  2,4-Dichlorophenol => 3,5-Dichlorocatechol. 2,4-Dichlorophenol + Oxygen + NADPH + H+ <=> 3,5-Dichlorocatechol + NADP+ + H2O (R03997, EC 1.14.13.20). Catalysed by 2,4-dichlorophenol 6-monooxygenase: H681_09635.
  2-Chloromaleylacetate => 2-Maleylacetate. 2-Chloromaleylacetate + NADH <=> 2-Maleylacetate + NAD+ + Cl- (R05355, EC 1.3.1.32). Catalysed by maleylacetate reductase: H681_11120.
  4-Chlorophenol => 4-Chlorocatechol. 4-Chlorophenol + Oxygen + NADPH + H+ <=> 4-Chlorocatechol + NADP+ + H2O (R05441, EC 1.14.13.20). Catalysed by 2,4-dichlorophenol 6-monooxygenase: H681_09635.
  (4R,7R)-4-Isopropenyl-7-methyl-2-oxo-oxepanone => (3R)-6-Hydroxy-3-isopropenyl-heptanoate. (4R,7R)-4-Isopropenyl-7-methyl-2-oxo-oxepanone + H2O <=> (3R)-6-Hydroxy-3-isopropenyl-heptanoate (R06390, EC 3.1.1.83). Catalysed by epsilon-lactone hydrolase: H681_10380.
  Phenylpropanoate => cis-3-(Carboxy-ethyl)-3,5-cyclo-hexadiene-1,2-diol. Phenylpropanoate + Oxygen + NADH + H+ <=> cis-3-(Carboxy-ethyl)-3,5-cyclo-hexadiene-1,2-diol + NAD+ (R06782, EC 1.14.12.19). Catalysed by 3-phenylpropionate/trans-cinnamate dioxygenase ferredoxin component: H681_12740, H681_14480.
  1-Hydroxymethylnaphthalene => 1-Naphthaldehyde. 1-Hydroxymethylnaphthalene + NAD+ <=> 1-Naphthaldehyde + NADH + H+ (R06917, EC 1.1.1.1). Catalysed by S-(hydroxymethyl)glutathione dehydrogenase / alcohol dehydrogenase: H681_07690, H681_12350; alcohol dehydrogenase, propanol-preferring: H681_24465.
  (2-Naphthyl)methanol => 2-Naphthaldehyde. (2-Naphthyl)methanol + NAD+ <=> 2-Naphthaldehyde + NADH + H+ (R06927, EC 1.1.1.1). Catalysed by S-(hydroxymethyl)glutathione dehydrogenase / alcohol dehydrogenase: H681_07690, H681_12350; alcohol dehydrogenase, propanol-preferring: H681_24465.
  2-Bromomaleylacetate => 2-Maleylacetate. 2-Bromomaleylacetate + NADH + H+ <=> 2-Maleylacetate + NAD+ + Bromide (R07781, EC 1.3.1.32). Catalysed by maleylacetate reductase: H681_11120.
  2-Fluorobenzoate => 6-Fluorocyclohexadiene-cis,cis-1,2-diol-1-carboxylate. 2-Fluorobenzoate + NADH + H+ + Oxygen <=> 6-Fluorocyclohexadiene-cis,cis-1,2-diol-1-carboxylate + NAD+ (R08101, EC 1.14.12.10). Catalysed by benzoate/toluate 1,2-dioxygenase subunit alpha: H681_11350; benzoate/toluate 1,2-dioxygenase subunit beta: H681_11355; benzoate/toluate 1,2-dioxygenase reductase component: H681_11360.
  3-Fluorobenzoate => 5-Fluorocyclohexadiene-cis,cis-1,2-diol-1-carboxylate. 3-Fluorobenzoate + NADH + H+ + Oxygen <=> 5-Fluorocyclohexadiene-cis,cis-1,2-diol-1-carboxylate + NAD+ (R08109, EC 1.14.12.10). Catalysed by benzoate/toluate 1,2-dioxygenase subunit alpha: H681_11350; benzoate/toluate 1,2-dioxygenase subunit beta: H681_11355; benzoate/toluate 1,2-dioxygenase reductase component: H681_11360.
  5-Fluorocyclohexadiene-cis,cis-1,2-diol-1-carboxylate => 4-Fluorocatechol. 5-Fluorocyclohexadiene-cis,cis-1,2-diol-1-carboxylate + NAD+ <=> 4-Fluorocatechol + NADH + CO2 + H+ (R08112, EC 1.3.1.25). Catalysed by dihydroxycyclohexadiene carboxylate dehydrogenase: benD.
  4-Fluorobenzoate => 4-Fluorocyclohexadiene-cis,cis-1,2-diol-1-carboxylate. 4-Fluorobenzoate + NADH + H+ + Oxygen <=> 4-Fluorocyclohexadiene-cis,cis-1,2-diol-1-carboxylate + NAD+ (R08110, EC 1.14.12.10). Catalysed by benzoate/toluate 1,2-dioxygenase subunit alpha: H681_11350; benzoate/toluate 1,2-dioxygenase subunit beta: H681_11355; benzoate/toluate 1,2-dioxygenase reductase component: H681_11360.
  4-Fluorocyclohexadiene-cis,cis-1,2-diol-1-carboxylate => 4-Fluorocatechol. 4-Fluorocyclohexadiene-cis,cis-1,2-diol-1-carboxylate + NAD+ <=> 4-Fluorocatechol + NADH + CO2 + H+ (R08113, EC 1.3.1.25). Catalysed by dihydroxycyclohexadiene carboxylate dehydrogenase: benD.

[Modules complete in this genome]
  Homoprotocatechuate degradation, homoprotocatechuate => 2-oxohept-3-enedioate (M00533)
  Benzoate degradation, benzoate => catechol / methylbenzoate => methylcatechol (M00551)
  Catechol ortho-cleavage, catechol => 3-oxoadipate (M00568)
